Ribosome - Rhodococcus sp. 21391
KEGG pathway rhzq03010
Organism: Rhodococcus sp. 21391 (Prokaryotes > Bacteria > Actinomycetota > Rhodococcus)
Genes are placed on KEGG's reference pathway by orthology. The organism may not use every step.
Only part of this genome's gene assignments is listed here.
Class: Genetic Information Processing > Translation

Genes
- rplA (GO592_04655): large subunit ribosomal protein L1 [K02863]
- rplJ (GO592_04665): large subunit ribosomal protein L10 [K02864]
- rplK (GO592_04650): large subunit ribosomal protein L11 [K02867]
- rplN (GO592_18945): large subunit ribosomal protein L14 [K02874]
- rplO (GO592_18900): large subunit ribosomal protein L15 [K02876]
- rplP (GO592_18960): large subunit ribosomal protein L16 [K02878]
- rplQ (GO592_18845): large subunit ribosomal protein L17 [K02879]
- rplR (GO592_18915): large subunit ribosomal protein L18 [K02881]
- rplT (GO592_09510): large subunit ribosomal protein L20 [K02887]
- rplU (GO592_07745): large subunit ribosomal protein L21 [K02888]
- rplV (GO592_18970): large subunit ribosomal protein L22 [K02890]
- rplW (GO592_18985): large subunit ribosomal protein L23 [K02892]
- rplX (GO592_18940): large subunit ribosomal protein L24 [K02895]
- GO592_21245: 50S ribosomal protein L25/general stress protein Ctc [K02897]
- rpmA (GO592_07750): large subunit ribosomal protein L27 [K02899]
- GO592_18955: 50S ribosomal protein L29 [K02904]
- rpmD (GO592_18905): large subunit ribosomal protein L30 [K02907]
- GO592_21645: type B 50S ribosomal protein L31 [K02909]
- rpmF (GO592_16890): large subunit ribosomal protein L32 [K02911]
- rpmF (GO592_21640): large subunit ribosomal protein L32 [K02911]
- rpmG (GO592_04620): large subunit ribosomal protein L33 [K02913]
- rpmG (GO592_21660): large subunit ribosomal protein L33 [K02913]
- rpmH (GO592_31145): large subunit ribosomal protein L34 [K02914]
- rpmI (GO592_09505): large subunit ribosomal protein L35 [K02916]
- rpmJ (GO592_18870): large subunit ribosomal protein L36 [K02919]
- rplE (GO592_18935): large subunit ribosomal protein L5 [K02931]
- rplL (GO592_04670): large subunit ribosomal protein L7/L12 [K02935]
- rplI (GO592_32360): large subunit ribosomal protein L9 [K02939]
- rpsA (GO592_09420): small subunit ribosomal protein S1 [K02945]
- rpsK (GO592_18860): small subunit ribosomal protein S11 [K02948]
- rpsM (GO592_18865): small subunit ribosomal protein S13 [K02952]
- rpsO (GO592_16285): small subunit ribosomal protein S15 [K02956]
- rpsP (GO592_16820): small subunit ribosomal protein S16 [K02959]
- rpsQ (GO592_18950): small subunit ribosomal protein S17 [K02961]
- rpsS (GO592_18975): small subunit ribosomal protein S19 [K02965]
- rpsB (GO592_16695): small subunit ribosomal protein S2 [K02967]
- rpsC (GO592_18965): small subunit ribosomal protein S3 [K02982]
- rpsD (GO592_18855): small subunit ribosomal protein S4 [K02986]
- rpsE (GO592_18910): small subunit ribosomal protein S5 [K02988]
- rpsF (GO592_32345): small subunit ribosomal protein S6 [K02990]
- rpsG (GO592_04925): small subunit ribosomal protein S7 [K02992]
- rpsH (GO592_18925): small subunit ribosomal protein S8 [K02994]
- rpsI (GO592_18770): small subunit ribosomal protein S9 [K02996]
